One subsystem of 1120941.3 (emmamglass/ProbioticsAndWomensHealth), a genome-scale metabolic model of Actinomyces dentalis DSM 19115: 14 reactions and 11 genes.
The model file names no subsystems; reactions are grouped by the subsystem or pathway that their identifiers have in BiGG, VMH, KEGG or MetaCyc, so a group may be only a fragment of its pathway.
Gene identifiers with a prefix, such as acq:AM609_06835, appear to be sequence matches in KEGG and can belong to other species.

- 10-Formyltetrahydrofolate + L-Methionyl-tRNA ⇌ N-Formylmethionyl-tRNA + H+ + Tetrahydrofolate in the cytosol. 10-Formyltetrahydrofolate:L-methionyl-tRNA N-formyltransferase (EC 2.1.2.9), encoded by acq:AM609_06835 or ean:Eab7_1776.
- N-Formyl-GAR + 2 H+ + Tetrahydrofolate ⇌ GAR + H2O + 5-10-Methenyltetrahydrofolate in the cytosol. N2-Formyl-N1-(5-phospho-D-ribosyl)glycinamide formyltransferase (EC 2.1.2.2), encoded by acq:AM609_06015.
- H+ + 10-Formyltetrahydrofolate ⇌ H2O + 5-10-Methenyltetrahydrofolate in the cytosol. Methenyltetrahydrofolate Cyclohydrolase (EC 3.5.4.9), encoded by acq:AM609_02785.
- NADPH + 5-10-Methenyltetrahydrofolate ⇌ NADP + 5-10-Methylenetetrahydrofolate in the cytosol. Methylenetetrahydrofolate Dehydrogenase (Nadp+) (EC 1.5.1.5), encoded by acq:AM609_02785.
- 5-10-Methylenetetrahydrofolate + NADH + H+ ⇌ 5-Methyltetrahydrofolate + NAD in the cytosol. 5-Methyltetrahydrofolate:Nad+ Oxidoreductase (EC 1.5.1.20), encoded by acq:AM609_00250.
- NADPH + H+ + 5-10-Methylenetetrahydrofolate ⇌ NADP + 5-Methyltetrahydrofolate in the cytosol. 5,10-methylenetetrahydrofolate reductase (FADH)-(NADP) (EC 1.5.1.20), encoded by acq:AM609_00250.
- Folate + 2 NADPH + 2 H+ ⇌ 2 NADP + Tetrahydrofolate in the cytosol. 5,6,7,8-Tetrahydrofolate:Nadp+ Oxidoreductase (EC 1.5.1.3), encoded by acq:AM609_08800 or orn:DV701_17960.
- NADP + Tetrahydrofolate ⇌ NADPH + H+ + Dihydrofolate in the cytosol. 5,6,7,8-tetrahydrofolate:NADP+ oxidoreductase (EC 1.5.1.3), encoded by acq:AM609_08800 or orn:DV701_17960.
- NAD + Dihydrofolate ⇌ NADH + H+ + Folate in the cytosol. Dihydrofolate:NAD+ oxidoreductase (EC 1.5.1.3), encoded by acq:AM609_08800 or orn:DV701_17960.
- 2 NAD + Tetrahydrofolate ⇌ 2 NADH + 2 H+ + Folate in the cytosol. 5,6,7,8-Tetrahydrofolate:NAD+ oxidoreductase (EC 1.5.1.3), encoded by acq:AM609_08800 or orn:DV701_17960.
- NADP + Dihydrofolate ⇌ NADPH + H+ + Folate in the cytosol. Dihydrofolate:NADP+ oxidoreductase (EC 1.5.1.3), encoded by acq:AM609_08800 or orn:DV701_17960.
- NADH + H+ + Dihydrofolate ⇌ NAD + Tetrahydrofolate in the cytosol. 5,6,7,8-Tetrahydrofolate:NAD+ oxidoreductase (EC 1.5.1.3), encoded by acq:AM609_08800 or orn:DV701_17960.
- 5-Formyltetrahydrofolate + ATP → 5-10-Methenyltetrahydrofolate + ADP + Phosphate in the cytosol. 5-Formyltetrahydrofolate Cyclo-Ligase (EC 6.3.3.2), encoded by lpil:LIP_0154 or acq:AM609_11370.
- H+ + 5-Formyltetrahydrofolate → H2O + 5-10-Methenyltetrahydrofolate in the cytosol. RXN-6321 (EC 2.1.2.10), encoded by naj:B1756_10535 or acq:AM609_04385.

Genes: acq:AM609_00250, acq:AM609_06835, ean:Eab7_1776, lpil:LIP_0154, acq:AM609_11370, acq:AM609_06015, naj:B1756_10535, acq:AM609_04385, acq:AM609_02785, acq:AM609_08800, orn:DV701_17960

Subsystem: One carbon pool by folate